Purine and Pyrimidine Biosynthesis in Blautia hydrogenotrophica DSM 10507
Subsystem of EMBL GEMs Blautia hydrogenotrophica DSM 10507, a genome-scale metabolic model of Blautia hydrogenotrophica DSM 10507. It holds 22 reactions and 22 genes.
The model file names no subsystems; reactions are grouped by the subsystem or pathway that their identifiers have in BiGG, VMH, KEGG or MetaCyc, so a group may be only a fragment of its pathway.

reaction | equation | compartment | EC | gene rule | PMID
ADSS: Adenylosuccinate synthase | L-Aspartate + GTP + IMP -> N6-(1,2-Dicarboxyethyl)-AMP + GDP + 2 H+ + Phosphate | cytosol | 6.3.4.4 | BLHYD_RS11800 | -
ADSL1r: Adenylsuccinate lyase | N6-(1,2-Dicarboxyethyl)-AMP <-> AMP + Fumarate | cytosol | 4.3.2.2 | purB | -
ADSL2r: Adenylosuccinate lyase | (S)-2-[5-Amino-1-(5-phospho-D-ribosyl)imidazole-4-carboxamido]succinate <-> 5-Amino-1-(5-Phospho-D-ribosyl)imidazole-4-carboxamide + Fumarate | cytosol | 4.3.2.2 | purB | -
AICART: Phosphoribosylaminoimidazolecarboxamide formyltransferase | 10-Formyltetrahydrofolate + 5-Amino-1-(5-Phospho-D-ribosyl)imidazole-4-carboxamide <-> 5-Formamido-1-(5-phospho-D-ribosyl)imidazole-4-carboxamide + 5,6,7,8-Tetrahydrofolate | cytosol | 2.1.2.3 | BLHYD_RS12150 | -
IMPC: IMP cyclohydrolase | H2O + IMP <-> 5-Formamido-1-(5-phospho-D-ribosyl)imidazole-4-carboxamide | cytosol | 3.5.4.10 | BLHYD_RS12150 | -
GARFT: Phosphoribosylglycinamide formyltransferase | 10-Formyltetrahydrofolate + N1-(5-Phospho-D-ribosyl)glycinamide <-> N2-Formyl-N1-(5-phospho-D-ribosyl)glycinamide + H+ + 5,6,7,8-Tetrahydrofolate | cytosol | 2.1.2.2 | purN | -
PRFGS: Phosphoribosylformylglycinamidine synthase | ATP + N2-Formyl-N1-(5-phospho-D-ribosyl)glycinamide + L-Glutamine + H2O -> ADP + 2-(Formamido)-N1-(5-phospho-D-ribosyl)acetamidine + L-Glutamate + H+ + Phosphate | cytosol | 6.3.5.3 | WP_005949745.1 | -
PRAIS: Phosphoribosylaminoimidazole synthase | ATP + 2-(Formamido)-N1-(5-phospho-D-ribosyl)acetamidine -> ADP + 5-amino-1-(5-phospho-D-ribosyl)imidazole + 2 H+ + Phosphate | cytosol | 6.3.3.1 | purM | -
AIRC2: Phosphoribosylaminoimidazole carboxylase | 5-amino-1-(5-phospho-D-ribosyl)imidazole + ATP + Bicarbonate -> 5-phosphoribosyl-5-carboxyaminoimidazole + ADP + H+ + Phosphate | cytosol | 6.3.4.18 | larB | -
AIRC3: Phosphoribosylaminoimidazole carboxylase (mutase rxn) | 5-amino-1-(5-phospho-D-ribosyl)imidazole-4-carboxylate <-> 5-phosphoribosyl-5-carboxyaminoimidazole | cytosol | 5.4.99.18 | larB | -
ASPCT: Aspartate carbamoyltransferase | L-Aspartate + Carbamoyl phosphate -> N-Carbamoyl-L-aspartate + H+ + Phosphate | cytosol | 2.1.3.2 | BLHYD_RS06595 and pyrB | -
DHORTS: Dihydroorotase | (S)-Dihydroorotate + H2O <-> N-Carbamoyl-L-aspartate + H+ | cytosol | 3.5.2.3 | BLHYD_RS09290 or BLHYD_RS05525 | -
CTPS2: CTP synthase (glutamine) | ATP + L-Glutamine + H2O + UTP -> ADP + CTP + L-Glutamate + 2 H+ + Phosphate | cytosol | 6.3.4.2 | BLHYD_RS06545 | -
DHORDi: Dihydoorotic acid dehydrogenase  irreversible | (S)-Dihydroorotate + O2 -> Hydrogen peroxide + Orotate | cytosol | 1.3.99.11 | WP_005949803.1 and BLHYD_RS05535 | -
ORPT: Orotate phosphoribosyltransferase | Orotidine 5'-phosphate + Diphosphate <-> Orotate + 5-Phospho-alpha-D-ribose 1-diphosphate | cytosol | 2.4.2.10 | pyrE | -
GLUPRT: Glutamine phosphoribosyldiphosphate amidotransferase | L-Glutamine + H2O + 5-Phospho-alpha-D-ribose 1-diphosphate -> L-Glutamate + Diphosphate + 5-Phospho-beta-D-ribosylamine | cytosol | 2.4.2.14 | purF | -
PRAGSr: Phosphoribosylglycinamide synthase | ATP + Glycine + 5-Phospho-beta-D-ribosylamine <-> ADP + N1-(5-Phospho-D-ribosyl)glycinamide + H+ + Phosphate | cytosol | 6.3.4.13 | purD | -
IMPD: IMP dehydrogenase | H2O + IMP + NAD+ -> H+ + NADH + Xanthosine 5'-phosphate | cytosol | 1.1.1.205 | guaB | -
GMPS2: GMP synthase | ATP + L-Glutamine + H2O + Xanthosine 5'-phosphate -> AMP + L-Glutamate + GMP + 2 H+ + Diphosphate | cytosol | 6.3.5.2 | WP_005952136.1 | -
GK2: Guanylate kinase  GMPdATP | DATP + GMP <-> DADP + GDP | cytosol | 2.7.4.8 | gmk | -
OMPDC: Orotidine-5'-phosphate decarboxylase | H+ + Orotidine 5'-phosphate -> CO2 + UMP | cytosol | 4.1.1.23 | pyrF | -
PRASCSi: Phosphoribosylaminoimidazolesuccinocarboxamide synthase | 5-amino-1-(5-phospho-D-ribosyl)imidazole-4-carboxylate + L-Aspartate + ATP -> (S)-2-[5-Amino-1-(5-phospho-D-ribosyl)imidazole-4-carboxamido]succinate + ADP + H+ + Phosphate | cytosol | 6.3.2.6 | purC | -